Path2Models BMID000000140555: Nitrotoluene degradation
Organism: Brucella melitensis (strain M5-90)
3 reactions and 1 gene.
The model assigns no subsystems; reactions are grouped by the KEGG pathway of their KEGG reaction, so a group may be only a fragment of its pathway. Arrows are two-way because the pipeline did not curate directions.

- H2O + 2-hydroxylamino-4,6-dinitrotoluene + 2 NAD(+) ⇌ 2 H(+) + 2 NADH(2-) + 2,4,6-trinitrotoluene in the intracellular. R08042 (EC 1.-.-.-), encoded by BM590_B0865. KEGG R08042.
- 2 H(+) + 2 NADH(2-) + 2,4,6-trinitrotoluene ⇌ 4-hydroxylamino-2,6-dinitrotoluene + H2O + 2 NAD(+) in the intracellular. R08017 (EC 1.-.-.-), encoded by BM590_B0865. KEGG R08017.
- 2 H(+) + 2,4,6-trinitrotoluene + 2 NADPH ⇌ 4-hydroxylamino-2,6-dinitrotoluene + H2O + 2 NADP(+) in the intracellular. R08014 (EC 1.-.-.-, 1.7.1.-), encoded by BM590_B0865. KEGG R08014.